unknown_taxon_SEED_model (freiburgermsu/CommScores): Carbon fixation in photosynthetic organisms
Organism: an organism or community that the file does not name
3 reactions and 23 genes.
The model file names no subsystems; reactions are grouped by the subsystem or pathway that their identifiers have in BiGG, VMH, KEGG or MetaCyc, so a group may be only a fragment of its pathway.

1. ATP:D-ribulose-5-phosphate 1-phosphotransferase (rxn01111_c0), EC 2.7.1.19
   ATP + D-Ribulose5-phosphate -> ADP + H+ + D-Ribulose 1,5-bisphosphate  (cytosol)
   Genes: RP1_S2_assembly.RAST.CDS.1896

2. Sedoheptulose 1,7-bisphosphate D-glyceraldehyde-3-phosphate-lyase (rxn01334_c0), EC 4.1.2.-, 4.1.2.13
   Sedoheptulose 1,7-bisphosphate <-> Glycerone-phosphate + D-Erythrose4-phosphate  (cytosol)
   Genes: (RP1_S2_assembly.RAST.CDS.2678 or RP1_S2_assembly.RAST.CDS.2678_mRNA or RP1_S2_assembly.RAST.CDS.4055 or RP1_S2_assembly.RAST.CDS.4055_mRNA) or (RP1_S2_assembly.RAST.CDS.1429 or RP1_S2_assembly.RAST.CDS.1429_mRNA)

3. D Fructose 6 phosphate D glyceraldehyde 3 phosphate glycolaldehyde transferase (rxn00785_c0), EC 2.2.1.1
   D-fructose-6-phosphate + Glyceraldehyde3-phosphate <-> D-Xylulose5-phosphate + D-Erythrose4-phosphate  (cytosol)
   Genes: (RP1_S2_assembly.RAST.CDS.1034 or RP1_S2_assembly.RAST.CDS.1034_mRNA or RP1_S2_assembly.RAST.CDS.1144 or RP1_S2_assembly.RAST.CDS.1144_mRNA or RP1_S2_assembly.RAST.CDS.1877 or RP1_S2_assembly.RAST.CDS.1877_mRNA or RP1_S2_assembly.RAST.CDS.2669 or RP1_S2_assembly.RAST.CDS.2669_mRNA) or (RP1_S2_assembly.RAST.CDS.1271 or RP1_S2_assembly.RAST.CDS.1271_mRNA or RP1_S2_assembly.RAST.CDS.4364 or RP1_S2_assembly.RAST.CDS.4364_mRNA) or (RP1_S2_assembly.RAST.CDS.1270 or RP1_S2_assembly.RAST.CDS.1270_mRNA or RP1_S2_assembly.RAST.CDS.4365 or RP1_S2_assembly.RAST.CDS.4365_mRNA)